One subsystem of blankName (saracardoso/Metabolic_Models), a genome-scale metabolic model of Homo sapiens: 74 reactions and 66 genes.

1. MAR00453, EC 1.1.1.1, 1.1.1.2, 1.1.1.21, 1.1.1.72
   glyceraldehyde + H+ + NADPH -> glycerol + NADP+  (cytosol)
   Genes: AKR1B1 or AKR1A1 or ADH6 or ADH1A or ADH7 or ADH1B or ADH5 or AKR1B10 or ADH4 or ADH1C
   Evidence: PMID 11716357, 6753936, 6815419, 8916913, 9693960 Closed in the default model.

2. MAR00456, EC 1.2.1.3
   glyceraldehyde + H2O + NAD+ -> glycerate + 2 H+ + NADH  (cytosol)
   Genes: ALDH3A2 or ALDH2 or ALDH1B1 or ALDH9A1 or ALDH7A1
   Evidence: PMID 12705826, 170276, 6189823, 6285247, 8155713 Closed in the default model.

3. MAR00458, EC 1.1.1.1, 1.1.1.2, 1.1.1.21, 1.1.1.72
   glycerol + NADP+ -> glyceraldehyde + H+ + NADPH  (mitochondria)
   Genes: AKR1B1 or AKR1A1 or ADH6 or ADH1A or ADH7 or ADH1B or ADH5 or AKR1B10 or ADH4 or ADH1C
   Evidence: PMID 11716357, 6753936, 6815419, 8916913, 9693960

4. MAR00459, EC 1.2.1.3
   glyceraldehyde + H2O + NAD+ -> glycerate + 2 H+ + NADH  (mitochondria)
   Genes: ALDH3A2 or ALDH2 or ALDH1B1 or ALDH9A1 or ALDH7A1
   Evidence: PMID 12705826, 170276, 6189823, 6285247, 8155713

5. MAR00486, EC 2.3.1.15
   lauroyl-CoA + sn-glycerol-3-phosphate -> 1-acylglycerol-3P-laur + CoA  (cytosol)
   Genes: GPAM or GPAT3 or GPAT4 or GPAT2
   Evidence: PMID 12573444, 17170135, 17389595

6. MAR00487, EC 2.3.1.15
   sn-glycerol-3-phosphate + tridecanoyl-CoA -> 1-acylglycerol-3P-tridec + CoA  (cytosol)
   Genes: GPAM or GPAT3 or GPAT4 or GPAT2
   Evidence: PMID 12573444, 17170135, 17389595

7. MAR00488, EC 2.3.1.15
   myristoyl-CoA + sn-glycerol-3-phosphate -> 1-acylglycerol-3P-myrist + CoA  (cytosol)
   Genes: GPAM or GPAT3 or GPAT4 or GPAT2
   Evidence: PMID 12573444, 17170135, 17389595

8. MAR00489, EC 2.3.1.15
   (9E)-tetradecenoyl-CoA + sn-glycerol-3-phosphate -> 1-acylglycerol-3P-9-tetrade + CoA  (cytosol)
   Genes: GPAM or GPAT3 or GPAT4 or GPAT2
   Evidence: PMID 12573444, 17170135, 17389595

9. MAR00490, EC 2.3.1.15
   (7Z)-tetradecenoyl-CoA + sn-glycerol-3-phosphate -> 1-acylglycerol-3P-7-tetrade + CoA  (cytosol)
   Genes: GPAM or GPAT3 or GPAT4 or GPAT2
   Evidence: PMID 12573444, 17170135, 17389595

10. MAR00491, EC 2.3.1.15
   5-tetradecenoyl-CoA + sn-glycerol-3-phosphate -> 1-acylglycerol-3P-5-tetrade + CoA  (cytosol)
   Genes: GPAM or GPAT3 or GPAT4 or GPAT2
   Evidence: PMID 12573444, 17170135, 17389595

11. MAR00492, EC 2.3.1.15
   pentadecanoyl-CoA + sn-glycerol-3-phosphate -> 1-acylglycerol-3P-pentade + CoA  (cytosol)
   Genes: GPAM or GPAT3 or GPAT4 or GPAT2
   Evidence: PMID 12573444, 17170135, 17389595

12. MAR00493, EC 2.3.1.15
   palmitoyl-CoA + sn-glycerol-3-phosphate -> 1-acylglycerol-3P-palm + CoA  (cytosol)
   Genes: GPAM or GPAT3 or GPAT4 or GPAT2
   Evidence: PMID 12573444, 17170135, 17389595

13. MAR00494, EC 2.3.1.15
   palmitoleoyl-CoA + sn-glycerol-3-phosphate -> 1-acylglycerol-3P-palmn + CoA  (cytosol)
   Genes: GPAM or GPAT3 or GPAT4 or GPAT2
   Evidence: PMID 12573444, 17170135, 17389595 Closed in the default model.

14. MAR00495, EC 2.3.1.15
   7-hexadecenoyl-CoA + sn-glycerol-3-phosphate -> 1-acylglycerol-3P-7-hexade + CoA  (cytosol)
   Genes: GPAM or GPAT3 or GPAT4 or GPAT2
   Evidence: PMID 12573444, 17170135, 17389595

15. MAR00496, EC 2.3.1.15
   heptadecanoyl-CoA + sn-glycerol-3-phosphate -> 1-acylglycerol-3P-heptade + CoA  (cytosol)
   Genes: GPAM or GPAT3 or GPAT4 or GPAT2
   Evidence: PMID 12573444, 17170135, 17389595

16. MAR00497, EC 2.3.1.15
   (10Z)-heptadecenoyl-CoA + sn-glycerol-3-phosphate -> 1-acylglycerol-3P-10-heptade + CoA  (cytosol)
   Genes: GPAM or GPAT3 or GPAT4 or GPAT2
   Evidence: PMID 12573444, 17170135, 17389595

17. MAR00498, EC 2.3.1.15
   9-heptadecenoyl-CoA + sn-glycerol-3-phosphate -> 1-acylglycerol-3P-9-heptade + CoA  (cytosol)
   Genes: GPAM or GPAT3 or GPAT4 or GPAT2
   Evidence: PMID 12573444, 17170135, 17389595

18. MAR00499, EC 2.3.1.15
   sn-glycerol-3-phosphate + stearoyl-CoA -> 1-acylglycerol-3P-stea + CoA  (cytosol)
   Genes: GPAM or GPAT3 or GPAT4 or GPAT2
   Evidence: PMID 12573444, 17170135, 17389595

19. MAR00500, EC 2.3.1.15
   (13Z)-octadecenoyl-CoA + sn-glycerol-3-phosphate -> 1-acylglycerol-3P-13-octade + CoA  (cytosol)
   Genes: GPAM or GPAT3 or GPAT4 or GPAT2
   Evidence: PMID 12573444, 17170135, 17389595

20. MAR00501, EC 2.3.1.15
   cis-vaccenoyl-CoA + sn-glycerol-3-phosphate -> 1-acylglycerol-3P-cis-vac + CoA  (cytosol)
   Genes: GPAM or GPAT3 or GPAT4 or GPAT2
   Evidence: PMID 12573444, 17170135, 17389595

21. MAR00502, EC 2.3.1.15
   oleoyl-CoA + sn-glycerol-3-phosphate -> 1-acylglycerol-3P-ol + CoA  (cytosol)
   Genes: GPAM or GPAT3 or GPAT4 or GPAT2
   Evidence: PMID 12573444, 17170135, 17389595

22. MAR00503, EC 2.3.1.15
   (9E)-octadecenoyl-CoA + sn-glycerol-3-phosphate -> 1-acylglycerol-3P-9-octade + CoA  (cytosol)
   Genes: GPAM or GPAT3 or GPAT4 or GPAT2
   Evidence: PMID 12573444, 17170135, 17389595

23. MAR00504, EC 2.3.1.15
   (7Z)-octadecenoyl-CoA + sn-glycerol-3-phosphate -> 1-acylglycerol-3P-7-octade + CoA  (cytosol)
   Genes: GPAM or GPAT3 or GPAT4 or GPAT2
   Evidence: PMID 12573444, 17170135, 17389595

24. MAR00505, EC 2.3.1.15
   (6Z,9Z)-octadecadienoyl-CoA + sn-glycerol-3-phosphate -> 1-acylglycerol-3P-6,9-octa + CoA  (cytosol)
   Genes: GPAM or GPAT3 or GPAT4 or GPAT2
   Evidence: PMID 12573444, 17170135, 17389595

25. MAR00506, EC 2.3.1.15
   nonadecanoyl-CoA + sn-glycerol-3-phosphate -> 1-acylglycerol-3P-nanode + CoA  (cytosol)
   Genes: GPAM or GPAT3 or GPAT4 or GPAT2

26. MAR00507, EC 2.3.1.15
   eicosanoyl-CoA + sn-glycerol-3-phosphate -> 1-acylglycerol-3P-eico + CoA  (cytosol)
   Genes: GPAM or GPAT3 or GPAT4 or GPAT2
   Evidence: PMID 12573444, 17170135, 17389595

27. MAR00508, EC 2.3.1.15
   (13Z)-eicosenoyl-CoA + sn-glycerol-3-phosphate -> 1-acylglycerol-3P-13-eicose + CoA  (cytosol)
   Genes: GPAM or GPAT3 or GPAT4 or GPAT2
   Evidence: PMID 12573444, 17170135, 17389595

28. MAR00509, EC 2.3.1.15
   (11Z)-eicosenoyl-CoA + sn-glycerol-3-phosphate -> 1-acylglycerol-3P-11-eico + CoA  (cytosol)
   Genes: GPAM or GPAT3 or GPAT4 or GPAT2
   Evidence: PMID 12573444, 17170135, 17389595

29. MAR00510, EC 2.3.1.15
   9-eicosenoyl-CoA + sn-glycerol-3-phosphate -> 1-acylglycerol-3P-9-eicose + CoA  (cytosol)
   Genes: GPAM or GPAT3 or GPAT4 or GPAT2
   Evidence: PMID 12573444, 17170135, 17389595

30. MAR00511, EC 2.3.1.15
   (8Z,11Z)-eicosadienoyl-CoA + sn-glycerol-3-phosphate -> 1-acylglycerol-3P-8,11-eico + CoA  (cytosol)
   Genes: GPAM or GPAT3 or GPAT4 or GPAT2
   Evidence: PMID 12573444, 17170135, 17389595

31. MAR00512, EC 2.3.1.15
   (5Z,8Z,11Z)-eicosatrienoyl-CoA + sn-glycerol-3-phosphate -> 1-acylglycerol-3P-5,8,11-eico + CoA  (cytosol)
   Genes: GPAM or GPAT3 or GPAT4 or GPAT2
   Evidence: PMID 12573444, 17170135, 17389595

32. MAR00513, EC 2.3.1.15
   heneicosanoyl-CoA + sn-glycerol-3-phosphate -> 1-acylglycerol-3P-heneico + CoA  (cytosol)
   Genes: GPAM or GPAT3 or GPAT4 or GPAT2

33. MAR00514, EC 2.3.1.15
   docosanoyl-CoA + sn-glycerol-3-phosphate -> 1-acylglycerol-3P-docosa + CoA  (cytosol)
   Genes: GPAM or GPAT3 or GPAT4 or GPAT2
   Evidence: PMID 12573444, 17170135, 17389595

34. MAR00515, EC 2.3.1.15
   (13Z)-docosenoyl-CoA + sn-glycerol-3-phosphate -> 1-acylglycerol-3P-13-docose + CoA  (cytosol)
   Genes: GPAM or GPAT3 or GPAT4 or GPAT2
   Evidence: PMID 12573444, 17170135, 17389595

35. MAR00516, EC 2.3.1.15
   (11Z)-docosenoyl-CoA + sn-glycerol-3-phosphate -> 1-acylglycerol-3P-11-docose + CoA  (cytosol)
   Genes: GPAM or GPAT3 or GPAT4 or GPAT2
   Evidence: PMID 12573444, 17170135, 17389595

36. MAR00517, EC 2.3.1.15
   sn-glycerol-3-phosphate + tricosanoyl-CoA -> 1-acylglycerol-3P-trico + CoA  (cytosol)
   Genes: GPAM or GPAT3 or GPAT4 or GPAT2
   Evidence: PMID 12573444, 17170135, 17389595

37. MAR00518, EC 2.3.1.15
   sn-glycerol-3-phosphate + tetracosanoyl-CoA -> 1-acylglycerol-3P-tetraco + CoA  (cytosol)
   Genes: GPAM or GPAT3 or GPAT4 or GPAT2
   Evidence: PMID 12573444, 17170135, 17389595

38. MAR00519, EC 2.3.1.15
   (15Z)-tetracosenoyl-CoA + sn-glycerol-3-phosphate -> 1-acylglycerol-3P-15-tetra + CoA  (cytosol)
   Genes: GPAM or GPAT3 or GPAT4 or GPAT2
   Evidence: PMID 12573444, 17170135, 17389595

39. MAR00520, EC 2.3.1.15
   hexacosanoyl-CoA + sn-glycerol-3-phosphate -> 1-acylglycerol-3P-hexacosa + CoA  (cytosol)
   Genes: GPAM or GPAT3 or GPAT4 or GPAT2
   Evidence: PMID 12573444, 17170135, 17389595

40. MAR00521, EC 2.3.1.15
   hexacosenoyl-CoA + sn-glycerol-3-phosphate -> 1-acylglycerol-3P-hexecose + CoA  (cytosol)
   Genes: GPAM or GPAT3 or GPAT4 or GPAT2
   Evidence: PMID 12573444, 17170135, 17389595

41. MAR00522, EC 2.3.1.15
   linolenoyl-CoA + sn-glycerol-3-phosphate -> 1-acylglycerol-3P-linolen + CoA  (cytosol)
   Genes: GPAM or GPAT3 or GPAT4 or GPAT2
   Evidence: PMID 12573444, 17170135, 17389595

42. MAR00523, EC 2.3.1.15
   (6Z,9Z,12Z,15Z)-octadecatetraenoyl-CoA + sn-glycerol-3-phosphate -> 1-acylglycerol-3P-6,9,12,15-octa + CoA  (cytosol)
   Genes: GPAM or GPAT3 or GPAT4 or GPAT2
   Evidence: PMID 12573444, 17170135, 17389595

43. MAR00524, EC 2.3.1.15
   (8Z,11Z,14Z,17Z)-eicosatetraenoyl-CoA + sn-glycerol-3-phosphate -> 1-acylglycerol-3P-8,11,14,17-eico + CoA  (cytosol)
   Genes: GPAM or GPAT3 or GPAT4 or GPAT2
   Evidence: PMID 12573444, 17170135, 17389595

44. MAR00525, EC 2.3.1.15
   (5Z,8Z,11Z,14Z,17Z)-eicosapentaenoyl-CoA + sn-glycerol-3-phosphate -> 1-acylglycerol-3P-5,8,11,14,17-eico + CoA  (cytosol)
   Genes: GPAM or GPAT3 or GPAT4 or GPAT2
   Evidence: PMID 12573444, 17170135, 17389595

45. MAR00526, EC 2.3.1.15
   (7Z,10Z,13Z,16Z,19Z)-docosapentaenoyl-CoA + sn-glycerol-3-phosphate -> 1-acylglycerol-3P-7,10,13,16,19-docosa + CoA  (cytosol)
   Genes: GPAM or GPAT3 or GPAT4 or GPAT2
   Evidence: PMID 12573444, 17170135, 17389595

46. MAR00527, EC 2.3.1.15
   (9Z,12Z,15Z,18Z,21Z)-tetracosapentaenoyl-CoA + sn-glycerol-3-phosphate -> 1-acylglycerol-3P-9,12,15,18,21-tetra + CoA  (cytosol)
   Genes: GPAM or GPAT3 or GPAT4 or GPAT2
   Evidence: PMID 12573444, 17170135, 17389595

47. MAR00528, EC 2.3.1.15
   (6Z,9Z,12Z,15Z,18Z,21Z)-tetracosahexaenoyl-CoA + sn-glycerol-3-phosphate -> 1-acylglycerol-3P-6,9,12,15,18,21-tetra + CoA  (cytosol)
   Genes: GPAM or GPAT3 or GPAT4 or GPAT2
   Evidence: PMID 12573444, 17170135, 17389595

48. MAR00529, EC 2.3.1.15
   (4Z,7Z,10Z,13Z,16Z,19Z)-docosahexaenoyl-CoA + sn-glycerol-3-phosphate -> 1-acylglycerol-3P-4,7,10,13,16,19-doco + CoA  (cytosol)
   Genes: GPAM or GPAT3 or GPAT4 or GPAT2
   Evidence: PMID 12573444, 17170135, 17389595

49. MAR00530, EC 2.3.1.15
   (11Z,14Z,17Z)-eicosatrienoyl-CoA + sn-glycerol-3-phosphate -> 1-acylglycerol-3P-11,14,17-eico + CoA  (cytosol)
   Genes: GPAM or GPAT3 or GPAT4 or GPAT2
   Evidence: PMID 12573444, 17170135, 17389595

50. MAR00531, EC 2.3.1.15
   13,16,19-docosatrienoyl-CoA + sn-glycerol-3-phosphate -> 1-acylglycerol-3P-13,16,19-doco + CoA  (cytosol)
   Genes: GPAM or GPAT3 or GPAT4 or GPAT2
   Evidence: PMID 12573444, 17170135, 17389595

51. MAR00532, EC 2.3.1.15
   10,13,16,19-docosatetraenoyl-CoA + sn-glycerol-3-phosphate -> 1-acylglycerol-3P-10,13,16,19-doco + CoA  (cytosol)
   Genes: GPAM or GPAT3 or GPAT4 or GPAT2
   Evidence: PMID 12573444, 17170135, 17389595

52. MAR00533, EC 2.3.1.15
   12,15,18,21-tetracosatetraenoyl-CoA + sn-glycerol-3-phosphate -> 1-acylglycerol-3P-12,15,18,21-tetra + CoA  (cytosol)
   Genes: GPAM or GPAT3 or GPAT4 or GPAT2
   Evidence: PMID 12573444, 17170135, 17389595

53. MAR00534, EC 2.3.1.15
   linoleoyl-CoA + sn-glycerol-3-phosphate -> 1-acylglycerol-3P-lin + CoA  (cytosol)
   Genes: GPAM or GPAT3 or GPAT4 or GPAT2
   Evidence: PMID 12573444, 17170135, 17389595

54. MAR00535, EC 2.3.1.15
   gamma-linolenoyl-CoA + sn-glycerol-3-phosphate -> 1-acylglycerol-3P-gamma-lin + CoA  (cytosol)
   Genes: GPAM or GPAT3 or GPAT4 or GPAT2
   Evidence: PMID 12573444, 17170135, 17389595

55. MAR00536, EC 2.3.1.15
   dihomo-gamma-linolenoyl-CoA + sn-glycerol-3-phosphate -> 1-acylglycerol-3P-dihomo-gamma + CoA  (cytosol)
   Genes: GPAM or GPAT3 or GPAT4 or GPAT2
   Evidence: PMID 12573444, 17170135, 17389595

56. MAR00537, EC 2.3.1.15
   arachidonyl-CoA + sn-glycerol-3-phosphate -> 1-acylglycerol-3P-arach + CoA  (cytosol)
   Genes: GPAM or GPAT3 or GPAT4 or GPAT2
   Evidence: PMID 12573444, 17170135, 17389595

57. MAR00538, EC 2.3.1.15
   (7Z,10Z,13Z,16Z)-docosatetraenoyl-CoA + sn-glycerol-3-phosphate -> 1-acylglycerol-3P-7,10,13,16-docosa + CoA  (cytosol)
   Genes: GPAM or GPAT3 or GPAT4 or GPAT2
   Evidence: PMID 12573444, 17170135, 17389595

58. MAR00539, EC 2.3.1.15
   (9Z,12Z,15Z,18Z)-tetracosatetraenoyl-CoA + sn-glycerol-3-phosphate -> 1-acylglycerol-3P-9,12,15,18-tetraco + CoA  (cytosol)
   Genes: GPAM or GPAT3 or GPAT4 or GPAT2
   Evidence: PMID 12573444, 17170135, 17389595

59. MAR00540, EC 2.3.1.15
   (6Z,9Z,12Z,15Z,18Z)-tetracosapentaenoyl-CoA + sn-glycerol-3-phosphate -> 1-acylglycerol-3P-6,9,12,15,18-tetraco + CoA  (cytosol)
   Genes: GPAM or GPAT3 or GPAT4 or GPAT2
   Evidence: PMID 12573444, 17170135, 17389595

60. MAR00541, EC 2.3.1.15
   (4Z,7Z,10Z,13Z,16Z)-docosapentaenoyl-CoA + sn-glycerol-3-phosphate -> 1-acylglycerol-3P-4,7,10,13,16-docosa + CoA  (cytosol)
   Genes: GPAM or GPAT3 or GPAT4 or GPAT2
   Evidence: PMID 12573444, 17170135, 17389595

61. MAR00542, EC 2.3.1.15
   (11Z,14Z)-eicosadienoyl-CoA + sn-glycerol-3-phosphate -> 1-acylglycerol-3P-11,14-eicosa + CoA  (cytosol)
   Genes: GPAM or GPAT3 or GPAT4 or GPAT2
   Evidence: PMID 12573444, 17170135, 17389595

62. MAR00543, EC 2.3.1.15
   (13Z,16Z)-docosadienoyl-CoA + sn-glycerol-3-phosphate -> 1-acylglycerol-3P-13,16-docosa + CoA  (cytosol)
   Genes: GPAM or GPAT3 or GPAT4 or GPAT2
   Evidence: PMID 12573444, 17170135, 17389595

63. MAR00544, EC 2.3.1.15
   10,13,16-docosatrienoyl-CoA + sn-glycerol-3-phosphate -> 1-acylglycerol-3P-10,13,16-docosa + CoA  (cytosol)
   Genes: GPAM or GPAT3 or GPAT4 or GPAT2
   Evidence: PMID 12573444, 17170135, 17389595

64. MAR00673, EC 2.7.1.94
   1-acylglycerol-LD-TG1 pool + ATP -> ADP + H+ + 1-acylglycerol-3P pool  (cytosol)
   Genes: AGK

65. MAR00588, EC 2.3.1.51
   1-acylglycerol-3P pool + acyl-CoA pool -> CoA + phosphatidate-LD-TAG pool  (cytosol)
   Genes: ABHD5 or AGPAT4 or MBOAT2 or AGPAT5 or AGPAT3 or AGPAT2 or MBOAT1 or LCLAT1 or AGPAT1
   Evidence: PMID 16620771 Closed in the default model.

66. MAR00596, EC 3.1.3.4
   H2O + phosphatidate-LD-TAG pool -> 1,2-diacylglycerol-LD-TAG pool + Pi  (cytosol)
   Genes: PLPP1 or LPIN2 or PLPPR2 or PLPPR4 or PLPPR3 or LPIN3 or LPIN1 or PLPP2 or PLPP5 or PLPP3 or PLPP4
   Evidence: PMID 15258914, 8403799 Closed in the default model.

67. MAR00674, EC 2.7.1.94
   1-acylglycerol-LD-PC pool + ATP -> ADP + H+ + 1-acylglycerol-3P pool  (cytosol)
   Genes: AGK

68. MAR00675, EC 2.7.1.94
   1-acylglycerol-LD-PE pool + ATP -> ADP + H+ + 1-acylglycerol-3P pool  (cytosol)
   Genes: AGK

69. MAR00676, EC 2.7.1.94
   1-acylglycerol-LD-PS pool + ATP -> ADP + H+ + 1-acylglycerol-3P pool  (cytosol)
   Genes: AGK

70. MAR00677, EC 2.7.1.94
   1-acylglycerol-LD-PI pool + ATP -> ADP + H+ + 1-acylglycerol-3P pool  (cytosol)
   Genes: AGK

71. MAR00678, EC 2.7.1.94
   1-acylglycerol-LD-SM pool + ATP -> ADP + H+ + 1-acylglycerol-3P pool  (cytosol)
   Genes: AGK

72. MAR04296, EC 4.2.3.2
   ethanolamine-phosphate + H2O -> acetaldehyde + H+ + NH3 + Pi  (cytosol)
   Genes: ETNPPL
   Evidence: PMID 5498429 Closed in the default model.

73. MAR04390, EC 3.1.3.1
   DHAP + H2O <-> glycerone + Pi  (extracellular)
   Genes: ALPL or ALPP or ALPG or ALPI
   Evidence: PMID 1730777, 3042787

74. MAR05254, EC 3.1.1.4
   H2O + PC-LD pool -> 2-lysolecithin pool + H+ + fatty acid pool  (lysosome)
   Genes: PLA2G10 or PLA2G3 or PLA2G4C or PLA2G4A or PLA2G2D or PLA2G12A or PLA2G5 or PLA2G12B or PLA2G2F or PLA2G4D or PLB1 or PLA2G4F or JMJD7-PLA2G4B or PLA2G1B or PLAAT3 or PLA2G6 or PLA2G2C or PLA2G4E or PLA2G2A or PLA2G2E or PLA2G4B
   Evidence: PMID 11275266, 14744027, 7356635 Closed in the default model.

Genes: AKR1B1, AKR1A1, ADH6, ADH1A, ADH7, ADH1B, ADH5, AKR1B10, ADH4, ADH1C, ALDH3A2, ALDH2, ALDH1B1, ALDH9A1, ALDH7A1, GPAM, GPAT3, GPAT4, GPAT2, ABHD5, AGPAT4, MBOAT2, AGPAT5, AGPAT3, AGPAT2, MBOAT1, LCLAT1, AGPAT1, PLPP1, LPIN2, PLPPR2, PLPPR4, PLPPR3, LPIN3, LPIN1, PLPP2, PLPP5, PLPP3, PLPP4, AGK, ETNPPL, ALPL, ALPP, ALPG, ALPI, PLA2G10, PLA2G3, PLA2G4C, PLA2G4A, PLA2G2D, PLA2G12A, PLA2G5, PLA2G12B, PLA2G2F, PLA2G4D, PLB1, PLA2G4F, JMJD7-PLA2G4B, PLA2G1B, PLAAT3, PLA2G6, PLA2G2C, PLA2G4E, PLA2G2A, PLA2G2E, PLA2G4B

Subsystem: Glycerolipid metabolism